A KEGG organism pathway
Organism: Salmonella enterica subsp. enterica serovar Agona SL483 (Prokaryotes > Bacteria > Enterobacteria > Salmonella)
Projected from a reference pathway through KEGG orthologs, so not all of it need apply to this organism.

Interactions and regulation (reference wiring, genes placed by orthology):
  Key: -> activation, -| inhibition, => induced expression, =| repressed expression, --- binding, -+- dissociation, ..> indirect effect, -/- lost interaction, ... state change.
  SeAg_B1050 [ipgD] -> 1-Phosphatidyl-1D-myo-inositol 5-phosphate

Genes:
  SeAg_B1162: phase-1 flagellin [K02406]
  eprI (SeAg_B1767): type III secretion apparatus needle protein [K03221]
  eprI (SeAg_B2995): type III secretion apparatus needle protein [K03221]
  SeAg_B0024: fimbrial subunit [K07345]
  SeAg_B0028: fimbrial subunit [K07345]
  SeAg_B0209: putative fimbrial subunit [K07345]
  SeAg_B0373: fimbrial protein [K07345]
  SeAg_B3849: protein LpfE [K07345]
  SeAg_B3976: pilin chaperone ecpD2 [K07345]
  SeAg_B4915: putative major fimbrial subunit [K07345]
  SeAg_B4919: putative fimbrial chaparone [K07345]
  SeAg_B1050: inositol phosphate phosphatase SopB [K13085; EC 3.1.3.78]
  SeAg_B3004: cell invasion protein SipA [K13284]
  SeAg_B3007: cell invasion protein SipB [K13285]
  SeAg_B3005: type III effector protein IpaD/SipD/SspD [K13287]
  SeAg_B2994: protein PrgJ [K22487]

The pathway described above: Shigellosis - Salmonella enterica subsp. enterica serovar Agona SL483
KEGG pathway sea05131
Class: Human Diseases > Infectious disease: bacterial
